model_Cauris2020 (icakin/Candidas): Drug metabolism - cytochrome P450
Organism: an organism or community that the file does not name
13 reactions and 8 genes.

- C16556_Aldoifosfamide ⇌ C01471_Acrolein + C16559_Isophosphoramide mustard in the cytoplasmic. Aldoifosfamide <=> Isophosphoramide mustard + Acrolein, no gene assigned.
- C07645_Aldophosphamide ⇌ C07647_Phosphoramide mustard + C01471_Acrolein in the cytoplasmic. Aldophosphamide <=> Phosphoramide mustard + Acrolein, no gene assigned.
- C07645_Aldophosphamide + C00051_Glutathione ⇌ C11583_4-Glutathionyl cyclophosphamide + C00001 in the cytoplasmic. Aldophosphamide + Glutathione <=> 4-Glutathionyl cyclophosphamide + H2O (EC 2.5.1.18), encoded by XP_085452146.1 or XP_085452152.1 or XP_085452493.1 or XP_085455726.1.
- C00051_Glutathione + C07645_Aldophosphamide ⇌ C00001 + C11583_4-Glutathionyl cyclophosphamide in the mitochondria. Aldophosphamide + Glutathione <=> 4-Glutathionyl cyclophosphamide + H2O (EC 2.5.1.18), encoded by XP_085452146.1 or XP_085452152.1 or XP_085452493.1 or XP_085455726.1.
- C00001 + C00003_NAD+ + C07645_Aldophosphamide ⇌ C07646_Carboxyphosphamide + C00080_H+ + C00004_NADH in the mitochondria. Aldophosphamide + NAD+ + H2O <=> Carboxyphosphamide + NADH + H+ (EC 1.2.1.5), no gene assigned.
- C00003_NAD+ + C16586_2-Phenyl-1,3-propanediol monocarbamate ⇌ C16587_3-Carbamoyl-2-phenylpropionaldehyde + C00080_H+ + C00004_NADH in the mitochondria. 2-Phenyl-1,3-propanediol monocarbamate + NAD+ <=> 3-Carbamoyl-2-phenylpropionaldehyde + NADH + H+ (EC 1.1.1.1), encoded by XP_085450897.1 or XP_085454475.1 or XP_085455234.1 or XP_085455283.1.
- C00003_NAD+ + C16595_4-Hydroxy-5-phenyltetrahydro-1,3-oxazin-2-one ⇌ C16596_5-Phenyl-1,3-oxazinane-2,4-dione + C00080_H+ + C00004_NADH in the mitochondria. 4-Hydroxy-5-phenyltetrahydro-1,3-oxazin-2-one + NAD+ <=> 5-Phenyl-1,3-oxazinane-2,4-dione + NADH + H+ (EC 1.1.1.1), encoded by XP_085450897.1 or XP_085454475.1 or XP_085455234.1 or XP_085455283.1.
- C00080_H+ + C07645_Aldophosphamide + C00004_NADH ⇌ C00003_NAD+ + C16551_Alcophosphamide in the mitochondria. Aldophosphamide + NADH + H+ <=> Alcophosphamide + NAD+ (EC 1.1.1.1), encoded by XP_085450897.1 or XP_085454475.1 or XP_085455234.1 or XP_085455283.1.
- C16587_3-Carbamoyl-2-phenylpropionaldehyde + C00001 + C00003_NAD+ ⇌ C00080_H+ + C16591_3-Carbamoyl-2-phenylpropionic acid + C00004_NADH in the mitochondria. 3-Carbamoyl-2-phenylpropionaldehyde + NAD+ + H2O <=> 3-Carbamoyl-2-phenylpropionic acid + NADH + H+ (EC 1.2.1.5), no gene assigned.
- C00001 + C07645_Aldophosphamide + C00006_NADP+ ⇌ C00005_NADPH + C07646_Carboxyphosphamide + C00080_H+ in the mitochondria. Aldophosphamide + NADP+ + H2O <=> Carboxyphosphamide + NADPH + H+ (EC 1.2.1.5), no gene assigned.
- C00003_NAD+ + C16595_4-Hydroxy-5-phenyltetrahydro-1,3-oxazin-2-one ⇌ C00004_NADH + C16596_5-Phenyl-1,3-oxazinane-2,4-dione + C00080_H+ in the cytoplasmic. 4-Hydroxy-5-phenyltetrahydro-1,3-oxazin-2-one + NAD+ <=> 5-Phenyl-1,3-oxazinane-2,4-dione + NADH + H+ (EC 1.1.1.1), encoded by XP_085450897.1 or XP_085454475.1 or XP_085455234.1 or XP_085455283.1.
- C00004_NADH + C07645_Aldophosphamide + C00080_H+ ⇌ C00003_NAD+ + C16551_Alcophosphamide in the cytoplasmic. Aldophosphamide + NADH + H+ <=> Alcophosphamide + NAD+ (EC 1.1.1.1), encoded by XP_085450897.1 or XP_085454475.1 or XP_085455234.1 or XP_085455283.1.
- C16586_2-Phenyl-1,3-propanediol monocarbamate + C00003_NAD+ ⇌ C00004_NADH + C00080_H+ + C16587_3-Carbamoyl-2-phenylpropionaldehyde in the cytoplasmic. 2-Phenyl-1,3-propanediol monocarbamate + NAD+ <=> 3-Carbamoyl-2-phenylpropionaldehyde + NADH + H+ (EC 1.1.1.1), encoded by XP_085450897.1 or XP_085454475.1 or XP_085455234.1 or XP_085455283.1.